Glycerolipid metabolism in an organism or community that the file does not name (part 2 of 4)
Subsystem of iCZ946 (ecunha1996/model_analysis), a genome-scale metabolic model of an organism or community that the file does not name. It holds 359 reactions and 36 genes.

- Digalactosyldiacylglycerol (1-(9Z,12Z)-octadecadienoyl,2-hexadecanoyl, 18:2(9Z,12Z)/16:0) + 2 Reduced ferredoxin + 2 H+ + O2 → Digalactosyldiacylglycerol (1-(9Z,12Z,15Z)-octadecatrienoyl,2-hexadecanoyl, 18:3(9Z,12Z,15Z)/16:0) + 2 Oxidized ferredoxin + 2 H2O in the chloroplast. omega-3 desaturase (18:3(9Z,12Z,15Z)/16:0) (DGDG), encoded by maker_Scaffold_1346-augustus-gene-0.80.
- Digalactosyldiacylglycerol (1-(9Z,12Z,15Z)-octadecatrienoyl,2-hexadecanoyl, 18:3(9Z,12Z,15Z)/16:0) + H2O → D-Galactose + Monogalactosyldiacylglycerol (1-(9Z,12Z,15Z)-octadecatrienoyl,2-hexadecanoyl, 18:3(9Z,12Z,15Z)/16:0) in the chloroplast. digalactosyl-diacylglycerol galactohydrolase (18:3(9Z,12Z,15Z)/16:0) (EC 3.2.1.22), encoded by (augustus_masked_Scaffold_151-abinit-gene-0.1) or (maker_Scaffold_78-snap-gene-0.313).
- 1,2-Diacyl-sn-glycerol (1-(9Z)-octadecenoyl,2-hexadecanoyl, 18:1(9Z)/16:0) + UDP-6-sulfoquinovose → H+ + Sulfoquinovosyldiacylglycerol (1-(9Z)-octadecenoyl,2-hexadecanoyl, 18:1(9Z)/16:0) + UDP in the chloroplast. sulfolipid synthase (18:1(9Z)/16:0) (EC 2.4.1.-), encoded by maker_Scaffold_474-snap-gene-0.114.
- 2 Reduced ferredoxin + 2 H+ + O2 + Sulfoquinovosyldiacylglycerol (1-(9Z)-octadecenoyl,2-hexadecanoyl, 18:1(9Z)/16:0) → 2 Oxidized ferredoxin + 2 H2O + Sulfoquinovosyldiacylglycerol (1-(9Z,12Z)-octadecadienoyl,2-hexadecanoyl, 18:2(9Z,12Z)/16:0) in the chloroplast. omega-6 desaturase (18:2(9Z,12Z)/16:0) (SQDG), encoded by maker_Scaffold_1346-augustus-gene-0.80.
- 2 Reduced ferredoxin + 2 H+ + O2 + Sulfoquinovosyldiacylglycerol (1-(9Z,12Z)-octadecadienoyl,2-hexadecanoyl, 18:2(9Z,12Z)/16:0) → 2 Oxidized ferredoxin + 2 H2O + Sulfoquinovosyldiacylglycerol (1-(9Z,12Z,15Z)-octadecatrienoyl,2-hexadecanoyl, 18:3(9Z,12Z,15Z)/16:0) in the chloroplast. omega-3 desaturase (18:3(9Z,12Z,15Z)/16:0) (SQDG), encoded by maker_Scaffold_1346-augustus-gene-0.80.
- 1-octadec-9-enoyl-sn-glycerol 3-phosphate + cis-hexadec-9-enoyl-[acyl-carrier protein] ((9Z)-n-C16:1) → acyl carrier protein + 1-(9Z)-octadecenoyl,2-(9Z)-hexadecenoyl-sn-glycerol 3-phosphate in the chloroplast. 1-octadec-9-enoyl-sn-glycerol 3-phosphateO-acyltransferase ((9Z)-C16:1) (ACP substrate) (EC 2.3.1.51), encoded by maker_Scaffold_1801-augustus-gene-0.22 and maker_Scaffold_3256-snap-gene-0.9.
- H2O + 1-(9Z)-octadecenoyl,2-(9Z)-hexadecenoyl-sn-glycerol 3-phosphate → 1,2-Diacyl-sn-glycerol (1-(9Z)-octadecenoyl,2-(9Z)-hexadecenoyl, 18:1(9Z)/16:1(9Z)) + Phosphate in the chloroplast. phosphatidate phosphatase (18:1(9Z)/16:1(9Z)) (EC 3.1.3.4), encoded by (maker_Scaffold_1521-augustus-gene-0.24) or (maker_Scaffold_1571-augustus-gene-0.57).
- 1,2-Diacyl-sn-glycerol (1-(9Z)-octadecenoyl,2-(9Z)-hexadecenoyl, 18:1(9Z)/16:1(9Z)) + ATP → ADP + H+ + 1-(9Z)-octadecenoyl,2-(9Z)-hexadecenoyl-sn-glycerol 3-phosphate in the chloroplast. diacylglycerol kinase (18:1(9Z)/16:1(9Z)) (EC 2.7.1.107), encoded by (maker_Scaffold_1614-snap-gene-0.26) or (maker_Scaffold_1527-augustus-gene-0.24).
- 1,2-Diacyl-sn-glycerol (1-(9Z)-octadecenoyl,2-(9Z)-hexadecenoyl, 18:1(9Z)/16:1(9Z)) + UDP-galactose → H+ + Monogalactosyldiacylglycerol (1-(9Z)-octadecenoyl,2-(9Z)-hexadecenoyl, 18:1(9Z)/16:1(9Z)) + UDP in the chloroplast. monogalactosyldiacylglycerol synthase (18:1(9Z)/16:1(9Z)) (EC 2.4.1.46), encoded by GL433847.1.100.
- Monogalactosyldiacylglycerol (1-(9Z)-octadecenoyl,2-(9Z)-hexadecenoyl, 18:1(9Z)/16:1(9Z)) + UDP-galactose → Digalactosyldiacylglycerol (1-(9Z)-octadecenoyl,2-(9Z)-hexadecenoyl, 18:1(9Z)/16:1(9Z)) + H+ + UDP in the chloroplast. digalactosyldiacylglycerol synthase (18:1(9Z)/16:1(9Z)) (EC 2.4.1.241), encoded by augustus_masked_Scaffold_852-abinit-gene-0.3.
- Digalactosyldiacylglycerol (1-(9Z)-octadecenoyl,2-(9Z)-hexadecenoyl, 18:1(9Z)/16:1(9Z)) + H2O → D-Galactose + Monogalactosyldiacylglycerol (1-(9Z)-octadecenoyl,2-(9Z)-hexadecenoyl, 18:1(9Z)/16:1(9Z)) in the chloroplast. digalactosyl-diacylglycerol galactohydrolase (18:1(9Z)/16:1(9Z)) (EC 3.2.1.22), encoded by (augustus_masked_Scaffold_151-abinit-gene-0.1) or (maker_Scaffold_78-snap-gene-0.313).
- 2 Reduced ferredoxin + 2 H+ + Monogalactosyldiacylglycerol (1-(9Z)-octadecenoyl,2-(9Z)-hexadecenoyl, 18:1(9Z)/16:1(9Z)) + O2 → 2 Oxidized ferredoxin + 2 H2O + Monogalactosyldiacylglycerol (1-(9Z,12Z)-octadecadienoyl,2-(9Z)-hexadecenoyl, 18:2(9Z,12Z)/16:1(9Z)) in the chloroplast. omega-6 desaturase (18:2(9Z,12Z)/16:1(9Z)) (MGDG), encoded by maker_Scaffold_1346-augustus-gene-0.80.
- Digalactosyldiacylglycerol (1-(9Z)-octadecenoyl,2-(9Z)-hexadecenoyl, 18:1(9Z)/16:1(9Z)) + 2 Reduced ferredoxin + 2 H+ + O2 → Digalactosyldiacylglycerol (1-(9Z,12Z)-octadecadienoyl,2-(9Z)-hexadecenoyl, 18:2(9Z,12Z)/16:1(9Z)) + 2 Oxidized ferredoxin + 2 H2O in the chloroplast. omega-6 desaturase (18:2(9Z,12Z)/16:1(9Z)) (DGDG), encoded by maker_Scaffold_1346-augustus-gene-0.80.
- Digalactosyldiacylglycerol (1-(9Z,12Z)-octadecadienoyl,2-(9Z)-hexadecenoyl, 18:2(9Z,12Z)/16:1(9Z)) + H2O → D-Galactose + Monogalactosyldiacylglycerol (1-(9Z,12Z)-octadecadienoyl,2-(9Z)-hexadecenoyl, 18:2(9Z,12Z)/16:1(9Z)) in the chloroplast. digalactosyl-diacylglycerol galactohydrolase (18:2(9Z,12Z)/16:1(9Z)) (EC 3.2.1.22), encoded by (augustus_masked_Scaffold_151-abinit-gene-0.1) or (maker_Scaffold_78-snap-gene-0.313).
- 1-octadec-9-enoyl-sn-glycerol 3-phosphate + cis-octadec-11-enoyl-[acyl-carrier protein] ((11Z)-n-C18:1) → acyl carrier protein + 1-(9Z)-octadecenoyl,2-(11Z)-octadecenoyl-sn-glycerol 3-phosphate in the chloroplast. 1-octadec-9-enoyl-sn-glycerol 3-phosphateO-acyltransferase ((11Z)-C18:1) (ACP substrate) (EC 2.3.1.51), encoded by maker_Scaffold_1801-augustus-gene-0.22 and maker_Scaffold_3256-snap-gene-0.9.
- H2O + 1-(9Z)-octadecenoyl,2-(11Z)-octadecenoyl-sn-glycerol 3-phosphate → 1,2-Diacyl-sn-glycerol (1-(9Z)-octadecenoyl,2-(11Z)-octadecenoyl, 18:1(9Z)/18:1(11Z)) + Phosphate in the chloroplast. phosphatidate phosphatase (18:1(9Z)/18:1(11Z)), chloroplast (EC 3.1.3.4), encoded by (maker_Scaffold_1521-augustus-gene-0.24) or (maker_Scaffold_1571-augustus-gene-0.57).
- 1,2-Diacyl-sn-glycerol (1-(9Z)-octadecenoyl,2-(11Z)-octadecenoyl, 18:1(9Z)/18:1(11Z)) + ATP → ADP + H+ + 1-(9Z)-octadecenoyl,2-(11Z)-octadecenoyl-sn-glycerol 3-phosphate in the chloroplast. diacylglycerol kinase (18:1(9Z)/18:1(11Z)), chloroplast (EC 2.7.1.107), encoded by (maker_Scaffold_1614-snap-gene-0.26) or (maker_Scaffold_1527-augustus-gene-0.24).
- 1-octadec-9-enoyl-sn-glycerol 3-phosphate + cis-octadec-9-enoyl-[acyl-carrier protein] ((9Z)-n-C18:1) → acyl carrier protein + 1,2-di-(9Z)-octadecenoyl-sn-glycerol 3-phosphate in the chloroplast. 1-octadec-9-enoyl-sn-glycerol 3-phosphateO-acyltransferase ((9Z)-C18:1) (ACP substrate) (EC 2.3.1.51), encoded by maker_Scaffold_1801-augustus-gene-0.22 and maker_Scaffold_3256-snap-gene-0.9.
- H2O + 1,2-di-(9Z)-octadecenoyl-sn-glycerol 3-phosphate → 1,2-Diacyl-sn-glycerol (1,2-di-(9Z)-octadecenoyl, 18:1(9Z)/18:1(9Z)) + Phosphate in the chloroplast. phosphatidate phosphatase (18:1(9Z)/18:1(9Z)), chloroplast (EC 3.1.3.4), encoded by (maker_Scaffold_1521-augustus-gene-0.24) or (maker_Scaffold_1571-augustus-gene-0.57).
- 1,2-Diacyl-sn-glycerol (1,2-di-(9Z)-octadecenoyl, 18:1(9Z)/18:1(9Z)) + ATP → ADP + H+ + 1,2-di-(9Z)-octadecenoyl-sn-glycerol 3-phosphate in the chloroplast. diacylglycerol kinase (18:1(9Z)/18:1(9Z)), chloroplast (EC 2.7.1.107), encoded by (maker_Scaffold_1614-snap-gene-0.26) or (maker_Scaffold_1527-augustus-gene-0.24).
- Glycerol 3-phosphate + cis-octadec-11-enoyl-[acyl-carrier protein] ((11Z)-n-C18:1) → 1-octadec-11-enoyl-sn-glycerol 3-phosphate + acyl carrier protein in the chloroplast. glycerol-3-phosphate acyltransferase ((11Z)-C18:1) (EC 2.3.1.15), encoded by maker_Scaffold_1801-augustus-gene-0.22.
- 1-octadec-11-enoyl-sn-glycerol 3-phosphate + Palmitoyl-ACP (n-C16:0ACP) → acyl carrier protein + 1-(11Z)-octadecenoyl,2-hexadecanoyl-sn-glycerol 3-phosphate in the chloroplast. 1-octadec-11-enoyl-sn-glycerol 3-phosphate O-acyltransferase (n-C16:0) (ACP substrate) (EC 2.3.1.51), encoded by maker_Scaffold_1801-augustus-gene-0.22 and maker_Scaffold_3256-snap-gene-0.9.
- H2O + 1-(11Z)-octadecenoyl,2-hexadecanoyl-sn-glycerol 3-phosphate → 1,2-Diacyl-sn-glycerol (1-(11Z)-octadecenoyl,2-hexadecanoyl, 18:1(11Z)/16:0) + Phosphate in the chloroplast. phosphatidate phosphatase (18:1(11Z)/16:0) (EC 3.1.3.4), encoded by (maker_Scaffold_1521-augustus-gene-0.24) or (maker_Scaffold_1571-augustus-gene-0.57).
- 1,2-Diacyl-sn-glycerol (1-(11Z)-octadecenoyl,2-hexadecanoyl, 18:1(11Z)/16:0) + ATP → ADP + H+ + 1-(11Z)-octadecenoyl,2-hexadecanoyl-sn-glycerol 3-phosphate in the chloroplast. diacylglycerol kinase (18:1(11Z)/16:0) (EC 2.7.1.107), encoded by (maker_Scaffold_1614-snap-gene-0.26) or (maker_Scaffold_1527-augustus-gene-0.24).
- 1,2-Diacyl-sn-glycerol (1-(11Z)-octadecenoyl,2-hexadecanoyl, 18:1(11Z)/16:0) + UDP-6-sulfoquinovose → H+ + Sulfoquinovosyldiacylglycerol (1-(11Z)-octadecenoyl,2-hexadecanoyl, 18:1(11Z)/16:0) + UDP in the chloroplast. sulfolipid synthase (18:1(11Z)/16:0) (EC 2.4.1.-), encoded by maker_Scaffold_474-snap-gene-0.114.
- 1-octadec-11-enoyl-sn-glycerol 3-phosphate + cis-octadec-9-enoyl-[acyl-carrier protein] ((9Z)-n-C18:1) → acyl carrier protein + 1-(11Z)-octadecenoyl,2-(9Z)-octadecenoyl-sn-glycerol 3-phosphate in the chloroplast. 1-octadec-11-enoyl-sn-glycerol 3-phosphate O-acyltransferase ((9Z)-C18:1) (ACP substrate) (EC 2.3.1.51), encoded by maker_Scaffold_1801-augustus-gene-0.22 and maker_Scaffold_3256-snap-gene-0.9.
- H2O + 1-(11Z)-octadecenoyl,2-(9Z)-octadecenoyl-sn-glycerol 3-phosphate → 1,2-Diacyl-sn-glycerol (1-(11Z)-octadecenoyl,2-(9Z)-octadecenoyl, 18:1(11Z)/18:1(9Z)) + Phosphate in the chloroplast. phosphatidate phosphatase (18:1(11Z)/18:1(9Z)), chloroplast (EC 3.1.3.4), encoded by (maker_Scaffold_1521-augustus-gene-0.24) or (maker_Scaffold_1571-augustus-gene-0.57).
- 1,2-Diacyl-sn-glycerol (1-(11Z)-octadecenoyl,2-(9Z)-octadecenoyl, 18:1(11Z)/18:1(9Z)) + ATP → ADP + H+ + 1-(11Z)-octadecenoyl,2-(9Z)-octadecenoyl-sn-glycerol 3-phosphate in the chloroplast. diacylglycerol kinase (18:1(11Z)/18:1(9Z)), chloroplast (EC 2.7.1.107), encoded by (maker_Scaffold_1614-snap-gene-0.26) or (maker_Scaffold_1527-augustus-gene-0.24).
- (R)-Glycerate + 2 H+ + NADH ⇌ D-Glyceraldehyde + H2O + NAD+ in the cytoplasm. glyceraldehyde oxidoreductase (NAD) (EC 1.2.1.3), encoded by (genemark_Scaffold_1312-abinit-gene-0.9) or (maker_Scaffold_609-augustus-gene-0.65).
- D-Glyceraldehyde + H+ + NADH ⇌ Glycerol + NAD+ in the cytoplasm. alcohol dehydrogenase (glycerol, NAD) (EC 1.1.1.2), encoded by (genemark_Scaffold_52-abinit-gene-0.26) or (maker_Scaffold_169-snap-gene-0.75) or (maker_Scaffold_532-augustus-gene-0.59).
- D-Glyceraldehyde + H+ + NADPH ⇌ Glycerol + NADP+ in the cytoplasm. alcohol dehydrogenase (glycerol, NADP) (EC 1.1.1.2), encoded by (genemark_Scaffold_52-abinit-gene-0.26) or (maker_Scaffold_169-snap-gene-0.75) or (maker_Scaffold_532-augustus-gene-0.59).
- ATP + Glycerol → ADP + Glycerol 3-phosphate + H+ in the cytoplasm. glycerol kinase (EC 2.7.1.30), encoded by maker_Scaffold_65-augustus-gene-0.293.
- Glycerol 3-phosphate + Palmitoyl-CoA (n-C16:0CoA) → 1-hexadecanoyl-sn-glycerol 3-phosphate + CoA in the cytoplasm. glycerol-3-phosphate: acyl-coa acyltransferase (16:0) (EC 2.3.1.15), encoded by maker_Scaffold_1801-augustus-gene-0.22.
- 1-hexadecanoyl-sn-glycerol 3-phosphate + (11Z)-octadecenoyl-coa → CoA + 1-hexadecanoyl,2-(11Z)-octadecenoyl-sn-glycerol 3-phosphate in the cytoplasm. 1-hexadecanoyl-sn-glycerol 3-phosphate O-acyltransferase ((11Z)-C18:1) (CoA substrate) (EC 2.3.1.51), encoded by maker_Scaffold_3256-snap-gene-0.9.
- H2O + 1-hexadecanoyl,2-(11Z)-octadecenoyl-sn-glycerol 3-phosphate → 1,2-Diacyl-sn-glycerol (1-hexadecanoyl,2-(11Z)-octadecenoyl, 16:0/18:1(11Z)) + Phosphate in the cytoplasm. phosphatidate phosphatase (16:0/18:1(11Z)) (EC 3.1.3.4), encoded by (maker_Scaffold_1521-augustus-gene-0.24) or (maker_Scaffold_1571-augustus-gene-0.57).
- 1,2-Diacyl-sn-glycerol (1-hexadecanoyl,2-(11Z)-octadecenoyl, 16:0/18:1(11Z)) + Palmitoyl-CoA (n-C16:0CoA) → CoA + Triacylglycerol (16:0/18:1(11Z)/16:0) in the cytoplasm. acyl-CoA: diacylglycerol acyltransferase (16:0) (EC 2.3.1.20), encoded by genemark_Scaffold_211-abinit-gene-0.14.
- H2O + Triacylglycerol (16:0/18:1(11Z)/16:0) → 1,2-Diacyl-sn-glycerol (1-hexadecanoyl,2-(11Z)-octadecenoyl, 16:0/18:1(11Z)) + H+ + Hexadecanoate (n-C16:0) in the cytoplasm. triacylglycerol acylhydrolase (16:0/18:1(11Z)/16:0) (EC 3.1.1.3), encoded by (maker_Scaffold_256-augustus-gene-0.43) or (maker_Scaffold_327-snap-gene-0.105).
- 1,2-Diacyl-sn-glycerol (1-hexadecanoyl,2-(11Z)-octadecenoyl, 16:0/18:1(11Z)) + octadecanoyl-coa → CoA + Triacylglycerol (16:0/18:1(11Z)/18:0) in the cytoplasm. acyl-CoA: diacylglycerol acyltransferase (18:0) (EC 2.3.1.20), encoded by genemark_Scaffold_211-abinit-gene-0.14.
- H2O + Triacylglycerol (16:0/18:1(11Z)/18:0) → 1,2-Diacyl-sn-glycerol (1-hexadecanoyl,2-(11Z)-octadecenoyl, 16:0/18:1(11Z)) + H+ + octadecanoate (n-C18:0) in the cytoplasm. triacylglycerol acylhydrolase (16:0/18:1(11Z)/18:0) (EC 3.1.1.3), encoded by (maker_Scaffold_256-augustus-gene-0.43) or (maker_Scaffold_327-snap-gene-0.105).
- 1,2-Diacyl-sn-glycerol (1-hexadecanoyl,2-(11Z)-octadecenoyl, 16:0/18:1(11Z)) + (11Z)-octadecenoyl-coa → CoA + Triacylglycerol (16:0/18:1(11Z)/18:1(11Z)) in the cytoplasm. acyl-CoA: diacylglycerol acyltransferase (18:1(11Z)) (EC 2.3.1.20), encoded by genemark_Scaffold_211-abinit-gene-0.14.
- H2O + Triacylglycerol (16:0/18:1(11Z)/18:1(11Z)) → 1,2-Diacyl-sn-glycerol (1-hexadecanoyl,2-(11Z)-octadecenoyl, 16:0/18:1(11Z)) + H+ + octadecenoate (18:1(11Z)) in the cytoplasm. triacylglycerol acylhydrolase (16:0/18:1(11Z)/18:1(11Z)) (EC 3.1.1.3), encoded by (maker_Scaffold_256-augustus-gene-0.43) or (maker_Scaffold_327-snap-gene-0.105).
- 1,2-Diacyl-sn-glycerol (1-hexadecanoyl,2-(11Z)-octadecenoyl, 16:0/18:1(11Z)) + (9Z)-octadecenoyl-coa → CoA + Triacylglycerol (16:0/18:1(11Z)/18:1(9Z)) in the cytoplasm. acyl-CoA: diacylglycerol acyltransferase (18:1(9Z)) (EC 2.3.1.20), encoded by genemark_Scaffold_211-abinit-gene-0.14.
- H2O + Triacylglycerol (16:0/18:1(11Z)/18:1(9Z)) → 1,2-Diacyl-sn-glycerol (1-hexadecanoyl,2-(11Z)-octadecenoyl, 16:0/18:1(11Z)) + H+ + octadecenoate (18:1(9Z)) in the cytoplasm. triacylglycerol acylhydrolase (16:0/18:1(11Z)/18:1(9Z)) (EC 3.1.1.3), encoded by (maker_Scaffold_256-augustus-gene-0.43) or (maker_Scaffold_327-snap-gene-0.105).
- 1,2-Diacyl-sn-glycerol (1-hexadecanoyl,2-(11Z)-octadecenoyl, 16:0/18:1(11Z)) + pinolenyl-coa → CoA + Triacylglycerol (16:0/18:1(11Z)/18:3(5Z,9Z,12Z)) in the cytoplasm. acyl-CoA: diacylglycerol acyltransferase (18:3(5Z,9Z,12Z)) (EC 2.3.1.20), encoded by genemark_Scaffold_211-abinit-gene-0.14.
- H2O + Triacylglycerol (16:0/18:1(11Z)/18:3(5Z,9Z,12Z)) → 1,2-Diacyl-sn-glycerol (1-hexadecanoyl,2-(11Z)-octadecenoyl, 16:0/18:1(11Z)) + H+ + pinolenic acid (18:3(5Z,9Z,12Z)) in the cytoplasm. triacylglycerol acylhydrolase (16:0/18:1(11Z)/18:3(5Z,9Z,12Z)) (EC 3.1.1.3), encoded by (maker_Scaffold_256-augustus-gene-0.43) or (maker_Scaffold_327-snap-gene-0.105).
- 1,2-Diacyl-sn-glycerol (1-hexadecanoyl,2-(11Z)-octadecenoyl, 16:0/18:1(11Z)) + coniferonyl-coa → CoA + Triacylglycerol (16:0/18:1(11Z)/18:4(5Z,9Z,12Z,15Z)) in the cytoplasm. acyl-CoA: diacylglycerol acyltransferase (18:4(5Z,9Z,12Z,15Z)) (EC 2.3.1.20), encoded by genemark_Scaffold_211-abinit-gene-0.14.
- H2O + Triacylglycerol (16:0/18:1(11Z)/18:4(5Z,9Z,12Z,15Z)) → 1,2-Diacyl-sn-glycerol (1-hexadecanoyl,2-(11Z)-octadecenoyl, 16:0/18:1(11Z)) + coniferonic acid (18:4(5Z,9Z,12Z,15Z)) in the cytoplasm. triacylglycerol acylhydrolase (16:0/18:1(11Z)/18:4(5Z,9Z,12Z,15Z)) (EC 3.1.1.3), encoded by (maker_Scaffold_256-augustus-gene-0.43) or (maker_Scaffold_327-snap-gene-0.105).
- 1,2-Diacyl-sn-glycerol (1-hexadecanoyl,2-(11Z)-octadecenoyl, 16:0/18:1(11Z)) + S-Adenosyl-L-methionine → 5-Methylthioadenosine + diacylglycerolhomoserine (16:0/18:1(11Z)) + H+ in the cytoplasm. betaine lipid synthase (3-amino-3-carboxypropyltransferase) (16:0/18:1(11Z)), encoded by augustus_masked_Scaffold_79-abinit-gene-0.2.
- 3 S-Adenosyl-L-methionine + diacylglycerolhomoserine (16:0/18:1(11Z)) → 3 S-Adenosyl-L-homocysteine + diacylglyceryl-N,N,N-trimethylhomoserine (16:0/18:1(11Z)) + 3 H+ in the cytoplasm. betaine lipid synthase (trimethylase) (16:0/18:1(11Z)), encoded by augustus_masked_Scaffold_79-abinit-gene-0.2.
- 1,2-Diacyl-sn-glycerol (1-hexadecanoyl,2-(11Z)-octadecenoyl, 16:0/18:1(11Z)) + H2O → H+ + 1-monoacylglycerol (16:0) + octadecenoate (18:1(11Z)) in the cytoplasm. 1,2-diacyl-sn-glycerol acylhydrolase (16:0/18:1(11Z)) (EC 3.1.1.3), encoded by genemark_Scaffold_1035-abinit-gene-0.23.
- H2O + 1-monoacylglycerol (16:0) → Glycerol + H+ + Hexadecanoate (n-C16:0) in the cytoplasm. 1-acylglycerol acylhydrolase (16:0) (EC 3.1.1.23), encoded by genemark_Scaffold_335-abinit-gene-0.8.
- ATP + CoA + octadecenoate (18:1(11Z)) → AMP + (11Z)-octadecenoyl-coa + Diphosphate in the cytoplasm. long-chain acyl-CoA synthetase (18:1(11Z)) (EC 6.2.1.3), encoded by (genemark_Scaffold_2156-abinit-gene-0.5) or (maker_Scaffold_1111-augustus-gene-0.38) or (augustus_masked_Scaffold_1561-abinit-gene-0.1) or (maker_Scaffold_255-augustus-gene-0.122).
- 1,2-Diacyl-sn-glycerol (1-hexadecanoyl,2-(9Z)-octadecenoyl, 16:0/18:1(9Z)) + (11Z)-octadecenoyl-coa → CoA + Triacylglycerol (16:0/18:1(9Z)/18:1(11Z)) in the cytoplasm. acyl-CoA: diacylglycerol acyltransferase (18:1(11Z)) (EC 2.3.1.20), encoded by genemark_Scaffold_211-abinit-gene-0.14.
- H2O + Triacylglycerol (16:0/18:1(9Z)/18:1(11Z)) → 1,2-Diacyl-sn-glycerol (1-hexadecanoyl,2-(9Z)-octadecenoyl, 16:0/18:1(9Z)) + H+ + octadecenoate (18:1(11Z)) in the cytoplasm. triacylglycerol acylhydrolase (16:0/18:1(9Z)/18:1(11Z)) (EC 3.1.1.3), encoded by (maker_Scaffold_256-augustus-gene-0.43) or (maker_Scaffold_327-snap-gene-0.105).
- 1,2-Diacyl-sn-glycerol (1-hexadecanoyl,2-(9Z)-octadecenoyl, 16:0/18:1(9Z)) + Palmitoyl-CoA (n-C16:0CoA) → CoA + Triacylglycerol (16:0/18:1(9Z)/16:0) in the cytoplasm. acyl-CoA: diacylglycerol acyltransferase (16:0) (EC 2.3.1.20), encoded by genemark_Scaffold_211-abinit-gene-0.14.
- H2O + Triacylglycerol (16:0/18:1(9Z)/16:0) → 1,2-Diacyl-sn-glycerol (1-hexadecanoyl,2-(9Z)-octadecenoyl, 16:0/18:1(9Z)) + H+ + Hexadecanoate (n-C16:0) in the cytoplasm. triacylglycerol acylhydrolase (16:0/18:1(9Z)/16:0) (EC 3.1.1.3), encoded by (maker_Scaffold_256-augustus-gene-0.43) or (maker_Scaffold_327-snap-gene-0.105).
- 1,2-Diacyl-sn-glycerol (1-hexadecanoyl,2-(9Z)-octadecenoyl, 16:0/18:1(9Z)) + octadecanoyl-coa → CoA + Triacylglycerol (16:0/18:1(9Z)/18:0) in the cytoplasm. acyl-CoA: diacylglycerol acyltransferase (18:0) (EC 2.3.1.20), encoded by genemark_Scaffold_211-abinit-gene-0.14.
- H2O + Triacylglycerol (16:0/18:1(9Z)/18:0) → 1,2-Diacyl-sn-glycerol (1-hexadecanoyl,2-(9Z)-octadecenoyl, 16:0/18:1(9Z)) + H+ + octadecanoate (n-C18:0) in the cytoplasm. triacylglycerol acylhydrolase (16:0/18:1(9Z)/18:0) (EC 3.1.1.3), encoded by (maker_Scaffold_256-augustus-gene-0.43) or (maker_Scaffold_327-snap-gene-0.105).
- 1,2-Diacyl-sn-glycerol (1-hexadecanoyl,2-(9Z)-octadecenoyl, 16:0/18:1(9Z)) + (9Z)-octadecenoyl-coa → CoA + Triacylglycerol (16:0/18:1(9Z)/18:1(9Z)) in the cytoplasm. acyl-CoA: diacylglycerol acyltransferase (18:1(9Z)) (EC 2.3.1.20), encoded by genemark_Scaffold_211-abinit-gene-0.14.
- H2O + Triacylglycerol (16:0/18:1(9Z)/18:1(9Z)) → 1,2-Diacyl-sn-glycerol (1-hexadecanoyl,2-(9Z)-octadecenoyl, 16:0/18:1(9Z)) + H+ + octadecenoate (18:1(9Z)) in the cytoplasm. triacylglycerol acylhydrolase (16:0/18:1(9Z)/18:1(9Z)) (EC 3.1.1.3), encoded by (maker_Scaffold_256-augustus-gene-0.43) or (maker_Scaffold_327-snap-gene-0.105).
- 1,2-Diacyl-sn-glycerol (1-hexadecanoyl,2-(9Z)-octadecenoyl, 16:0/18:1(9Z)) + pinolenyl-coa → CoA + Triacylglycerol (16:0/18:1(9Z)/18:3(5Z,9Z,12Z)) in the cytoplasm. acyl-CoA: diacylglycerol acyltransferase (18:3(5Z,9Z,12Z)) (EC 2.3.1.20), encoded by genemark_Scaffold_211-abinit-gene-0.14.
- H2O + Triacylglycerol (16:0/18:1(9Z)/18:3(5Z,9Z,12Z)) → 1,2-Diacyl-sn-glycerol (1-hexadecanoyl,2-(9Z)-octadecenoyl, 16:0/18:1(9Z)) + H+ + pinolenic acid (18:3(5Z,9Z,12Z)) in the cytoplasm. triacylglycerol acylhydrolase (16:0/18:1(9Z)/18:3(5Z,9Z,12Z)) (EC 3.1.1.3), encoded by (maker_Scaffold_256-augustus-gene-0.43) or (maker_Scaffold_327-snap-gene-0.105).
- 1,2-Diacyl-sn-glycerol (1-hexadecanoyl,2-(9Z)-octadecenoyl, 16:0/18:1(9Z)) + coniferonyl-coa → CoA + Triacylglycerol (16:0/18:1(9Z)/18:4(5Z,9Z,12Z,15Z)) in the cytoplasm. acyl-CoA: diacylglycerol acyltransferase (18:4(5Z,9Z,12Z,15Z)) (EC 2.3.1.20), encoded by genemark_Scaffold_211-abinit-gene-0.14.
- H2O + Triacylglycerol (16:0/18:1(9Z)/18:4(5Z,9Z,12Z,15Z)) → 1,2-Diacyl-sn-glycerol (1-hexadecanoyl,2-(9Z)-octadecenoyl, 16:0/18:1(9Z)) + coniferonic acid (18:4(5Z,9Z,12Z,15Z)) in the cytoplasm. triacylglycerol acylhydrolase (16:0/18:1(9Z)/18:4(5Z,9Z,12Z,15Z)) (EC 3.1.1.3), encoded by (maker_Scaffold_256-augustus-gene-0.43) or (maker_Scaffold_327-snap-gene-0.105).
- 1,2-Diacyl-sn-glycerol (1-hexadecanoyl,2-(9Z)-octadecenoyl, 16:0/18:1(9Z)) + S-Adenosyl-L-methionine → 5-Methylthioadenosine + diacylglycerolhomoserine (16:0/18:1(9Z)) + H+ in the cytoplasm. betaine lipid synthase (3-amino-3-carboxypropyltransferase) (16:0/18:1(9Z)), encoded by augustus_masked_Scaffold_79-abinit-gene-0.2.
- 3 S-Adenosyl-L-methionine + diacylglycerolhomoserine (16:0/18:1(9Z)) → 3 S-Adenosyl-L-homocysteine + diacylglyceryl-N,N,N-trimethylhomoserine (16:0/18:1(9Z)) + 3 H+ in the cytoplasm. betaine lipid synthase (trimethylase) (16:0/18:1(9Z)), encoded by augustus_masked_Scaffold_79-abinit-gene-0.2.
- diacylglyceryl-N,N,N-trimethylhomoserine (16:0/18:1(9Z)) + 2 Reduced ferredoxin + 2 H+ + O2 → diacylglyceryl-N,N,N-trimethylhomoserine (16:0/18:2(9Z,12Z)) + 2 Oxidized ferredoxin + 2 H2O in the cytoplasm. oleate desaturase (16:0/18:2(9Z,12Z)) (EC 1.14.19.-), encoded by (maker_Scaffold_1346-augustus-gene-0.80) or (maker_Scaffold_89-augustus-gene-0.152).
- diacylglyceryl-N,N,N-trimethylhomoserine (16:0/18:2(9Z,12Z)) + 2 Reduced ferredoxin + 2 H+ + O2 → diacylglyceryl-N,N,N-trimethylhomoserine (16:0/18:3(5Z,9Z,12Z)) + 2 Oxidized ferredoxin + 2 H2O in the cytoplasm. delta5 desaturase (16:0/18:3(5Z,9Z,12Z)) (EC 1.14.19.-), encoded by (maker_Scaffold_1346-augustus-gene-0.80) or (maker_Scaffold_89-augustus-gene-0.152).
- diacylglyceryl-N,N,N-trimethylhomoserine (16:0/18:3(5Z,9Z,12Z)) + 2 Reduced ferredoxin + 2 H+ + O2 → diacylglyceryl-N,N,N-trimethylhomoserine (16:0/18:4(5Z,9Z,12Z,15Z)) + 2 Oxidized ferredoxin + 2 H2O in the cytoplasm. linoleate desaturase (16:0/18:4(5Z,9Z,12Z,15Z)) (EC 1.14.19.-), encoded by (maker_Scaffold_1346-augustus-gene-0.80) or (maker_Scaffold_89-augustus-gene-0.152).
- 1,2-Diacyl-sn-glycerol (1-hexadecanoyl,2-(9Z)-octadecenoyl, 16:0/18:1(9Z)) + H2O → H+ + 1-monoacylglycerol (16:0) + octadecenoate (18:1(9Z)) in the cytoplasm. 1,2-diacyl-sn-glycerol acylhydrolase (16:0/18:1(9Z)) (EC 3.1.1.3), encoded by genemark_Scaffold_1035-abinit-gene-0.23.
- ATP + CoA + octadecenoate (18:1(9Z)) → AMP + (9Z)-octadecenoyl-coa + Diphosphate in the cytoplasm. long-chain acyl-CoA synthetase (18:1(9Z)) (EC 6.2.1.3), encoded by (genemark_Scaffold_2156-abinit-gene-0.5) or (maker_Scaffold_1111-augustus-gene-0.38) or (augustus_masked_Scaffold_1561-abinit-gene-0.1) or (maker_Scaffold_255-augustus-gene-0.122).
- 1,2-Diacyl-sn-glycerol (1-octadecanoyl,2-(9Z)-octadecenoyl, 18:0/18:1(9Z)) + (9Z)-octadecenoyl-coa → CoA + Triacylglycerol (18:0/18:1(9Z)/18:1(9Z)) in the cytoplasm. acyl-CoA: diacylglycerol acyltransferase (18:1(9Z)) (EC 2.3.1.20), encoded by genemark_Scaffold_211-abinit-gene-0.14.
- H2O + Triacylglycerol (18:0/18:1(9Z)/18:1(9Z)) → 1,2-Diacyl-sn-glycerol (1-octadecanoyl,2-(9Z)-octadecenoyl, 18:0/18:1(9Z)) + H+ + octadecenoate (18:1(9Z)) in the cytoplasm. triacylglycerol acylhydrolase (18:0/18:1(9Z)/18:1(9Z)) (EC 3.1.1.3), encoded by (maker_Scaffold_256-augustus-gene-0.43) or (maker_Scaffold_327-snap-gene-0.105).
- 1,2-Diacyl-sn-glycerol (1-octadecanoyl,2-(9Z)-octadecenoyl, 18:0/18:1(9Z)) + Palmitoyl-CoA (n-C16:0CoA) → CoA + Triacylglycerol (18:0/18:1(9Z)/16:0) in the cytoplasm. acyl-CoA: diacylglycerol acyltransferase (16:0) (EC 2.3.1.20), encoded by genemark_Scaffold_211-abinit-gene-0.14.
- H2O + Triacylglycerol (18:0/18:1(9Z)/16:0) → 1,2-Diacyl-sn-glycerol (1-octadecanoyl,2-(9Z)-octadecenoyl, 18:0/18:1(9Z)) + H+ + Hexadecanoate (n-C16:0) in the cytoplasm. triacylglycerol acylhydrolase (18:0/18:1(9Z)/16:0) (EC 3.1.1.3), encoded by (maker_Scaffold_256-augustus-gene-0.43) or (maker_Scaffold_327-snap-gene-0.105).
- 1,2-Diacyl-sn-glycerol (1-octadecanoyl,2-(9Z)-octadecenoyl, 18:0/18:1(9Z)) + octadecanoyl-coa → CoA + Triacylglycerol (18:0/18:1(9Z)/18:0) in the cytoplasm. acyl-CoA: diacylglycerol acyltransferase (18:0) (EC 2.3.1.20), encoded by genemark_Scaffold_211-abinit-gene-0.14.
- H2O + Triacylglycerol (18:0/18:1(9Z)/18:0) → 1,2-Diacyl-sn-glycerol (1-octadecanoyl,2-(9Z)-octadecenoyl, 18:0/18:1(9Z)) + H+ + octadecanoate (n-C18:0) in the cytoplasm. triacylglycerol acylhydrolase (18:0/18:1(9Z)/18:0) (EC 3.1.1.3), encoded by (maker_Scaffold_256-augustus-gene-0.43) or (maker_Scaffold_327-snap-gene-0.105).
- 1,2-Diacyl-sn-glycerol (1-octadecanoyl,2-(9Z)-octadecenoyl, 18:0/18:1(9Z)) + (11Z)-octadecenoyl-coa → CoA + Triacylglycerol (18:0/18:1(9Z)/18:1(11Z)) in the cytoplasm. acyl-CoA: diacylglycerol acyltransferase (18:1(11Z)) (EC 2.3.1.20), encoded by genemark_Scaffold_211-abinit-gene-0.14.
- H2O + Triacylglycerol (18:0/18:1(9Z)/18:1(11Z)) → 1,2-Diacyl-sn-glycerol (1-octadecanoyl,2-(9Z)-octadecenoyl, 18:0/18:1(9Z)) + H+ + octadecenoate (18:1(11Z)) in the cytoplasm. triacylglycerol acylhydrolase (18:0/18:1(9Z)/18:1(11Z)) (EC 3.1.1.3), encoded by (maker_Scaffold_256-augustus-gene-0.43) or (maker_Scaffold_327-snap-gene-0.105).
- 1,2-Diacyl-sn-glycerol (1-octadecanoyl,2-(9Z)-octadecenoyl, 18:0/18:1(9Z)) + pinolenyl-coa → CoA + Triacylglycerol (18:0/18:1(9Z)/18:3(5Z,9Z,12Z)) in the cytoplasm. acyl-CoA: diacylglycerol acyltransferase (18:3(5Z,9Z,12Z)) (EC 2.3.1.20), encoded by genemark_Scaffold_211-abinit-gene-0.14.
- H2O + Triacylglycerol (18:0/18:1(9Z)/18:3(5Z,9Z,12Z)) → 1,2-Diacyl-sn-glycerol (1-octadecanoyl,2-(9Z)-octadecenoyl, 18:0/18:1(9Z)) + H+ + pinolenic acid (18:3(5Z,9Z,12Z)) in the cytoplasm. triacylglycerol acylhydrolase (18:0/18:1(9Z)/18:3(5Z,9Z,12Z)) (EC 3.1.1.3), encoded by (maker_Scaffold_256-augustus-gene-0.43) or (maker_Scaffold_327-snap-gene-0.105).
- 1,2-Diacyl-sn-glycerol (1-octadecanoyl,2-(9Z)-octadecenoyl, 18:0/18:1(9Z)) + coniferonyl-coa → CoA + Triacylglycerol (18:0/18:1(9Z)/18:4(5Z,9Z,12Z,15Z)) in the cytoplasm. acyl-CoA: diacylglycerol acyltransferase (18:4(5Z,9Z,12Z,15Z)) (EC 2.3.1.20), encoded by genemark_Scaffold_211-abinit-gene-0.14.
- H2O + Triacylglycerol (18:0/18:1(9Z)/18:4(5Z,9Z,12Z,15Z)) → 1,2-Diacyl-sn-glycerol (1-octadecanoyl,2-(9Z)-octadecenoyl, 18:0/18:1(9Z)) + coniferonic acid (18:4(5Z,9Z,12Z,15Z)) in the cytoplasm. triacylglycerol acylhydrolase (18:0/18:1(9Z)/18:4(5Z,9Z,12Z,15Z)) (EC 3.1.1.3), encoded by (maker_Scaffold_256-augustus-gene-0.43) or (maker_Scaffold_327-snap-gene-0.105).
- 1,2-Diacyl-sn-glycerol (1-octadecanoyl,2-(9Z)-octadecenoyl, 18:0/18:1(9Z)) + H2O → H+ + 1-monoacylglycerol (18:0) + octadecenoate (18:1(9Z)) in the cytoplasm. 1,2-diacyl-sn-glycerol acylhydrolase (18:0/18:1(9Z)) (EC 3.1.1.3), encoded by genemark_Scaffold_1035-abinit-gene-0.23.
- H2O + 1-monoacylglycerol (18:0) → Glycerol + H+ + octadecanoate (n-C18:0) in the cytoplasm. 1-acylglycerol acylhydrolase (18:0) (EC 3.1.1.23), encoded by genemark_Scaffold_335-abinit-gene-0.8.
- ATP + CoA + octadecanoate (n-C18:0) → AMP + octadecanoyl-coa + Diphosphate in the cytoplasm. long-chain acyl-CoA synthetase (18:0) (EC 6.2.1.3), encoded by (genemark_Scaffold_2156-abinit-gene-0.5) or (maker_Scaffold_1111-augustus-gene-0.38) or (augustus_masked_Scaffold_1561-abinit-gene-0.1) or (maker_Scaffold_255-augustus-gene-0.122).
- 1,2-Diacyl-sn-glycerol (1,2-di-(11Z)-octadecenoyl, 18:1(11Z)/18:1(11Z)) + octadecanoyl-coa → CoA + Triacylglycerol (18:1(11Z)/18:1(11Z)/18:0) in the cytoplasm. acyl-CoA: diacylglycerol acyltransferase (18:0) (EC 2.3.1.20), encoded by genemark_Scaffold_211-abinit-gene-0.14.
- H2O + Triacylglycerol (18:1(11Z)/18:1(11Z)/18:0) → 1,2-Diacyl-sn-glycerol (1,2-di-(11Z)-octadecenoyl, 18:1(11Z)/18:1(11Z)) + H+ + octadecanoate (n-C18:0) in the cytoplasm. triacylglycerol acylhydrolase (18:1(11Z)/18:1(11Z)/18:0) (EC 3.1.1.3), encoded by (maker_Scaffold_256-augustus-gene-0.43) or (maker_Scaffold_327-snap-gene-0.105).
- 1,2-Diacyl-sn-glycerol (1,2-di-(11Z)-octadecenoyl, 18:1(11Z)/18:1(11Z)) + Palmitoyl-CoA (n-C16:0CoA) → CoA + Triacylglycerol (18:1(11Z)/18:1(11Z)/16:0) in the cytoplasm. acyl-CoA: diacylglycerol acyltransferase (16:0) (EC 2.3.1.20), encoded by genemark_Scaffold_211-abinit-gene-0.14.
- H2O + Triacylglycerol (18:1(11Z)/18:1(11Z)/16:0) → 1,2-Diacyl-sn-glycerol (1,2-di-(11Z)-octadecenoyl, 18:1(11Z)/18:1(11Z)) + H+ + Hexadecanoate (n-C16:0) in the cytoplasm. triacylglycerol acylhydrolase (18:1(11Z)/18:1(11Z)/16:0) (EC 3.1.1.3), encoded by (maker_Scaffold_256-augustus-gene-0.43) or (maker_Scaffold_327-snap-gene-0.105).
- 1,2-Diacyl-sn-glycerol (1,2-di-(11Z)-octadecenoyl, 18:1(11Z)/18:1(11Z)) + (11Z)-octadecenoyl-coa → CoA + Triacylglycerol (18:1(11Z)/18:1(11Z)/18:1(11Z)) in the cytoplasm. acyl-CoA: diacylglycerol acyltransferase (18:1(11Z)) (EC 2.3.1.20), encoded by genemark_Scaffold_211-abinit-gene-0.14.
- H2O + Triacylglycerol (18:1(11Z)/18:1(11Z)/18:1(11Z)) → 1,2-Diacyl-sn-glycerol (1,2-di-(11Z)-octadecenoyl, 18:1(11Z)/18:1(11Z)) + H+ + octadecenoate (18:1(11Z)) in the cytoplasm. triacylglycerol acylhydrolase (18:1(11Z)/18:1(11Z)/18:1(11Z)) (EC 3.1.1.3), encoded by (maker_Scaffold_256-augustus-gene-0.43) or (maker_Scaffold_327-snap-gene-0.105).
- 1,2-Diacyl-sn-glycerol (1,2-di-(11Z)-octadecenoyl, 18:1(11Z)/18:1(11Z)) + (9Z)-octadecenoyl-coa → CoA + Triacylglycerol (18:1(11Z)/18:1(11Z)/18:1(9Z)) in the cytoplasm. acyl-CoA: diacylglycerol acyltransferase (18:1(9Z)) (EC 2.3.1.20), encoded by genemark_Scaffold_211-abinit-gene-0.14.
- H2O + Triacylglycerol (18:1(11Z)/18:1(11Z)/18:1(9Z)) → 1,2-Diacyl-sn-glycerol (1,2-di-(11Z)-octadecenoyl, 18:1(11Z)/18:1(11Z)) + H+ + octadecenoate (18:1(9Z)) in the cytoplasm. triacylglycerol acylhydrolase (18:1(11Z)/18:1(11Z)/18:1(9Z)) (EC 3.1.1.3), encoded by (maker_Scaffold_256-augustus-gene-0.43) or (maker_Scaffold_327-snap-gene-0.105).
- 1,2-Diacyl-sn-glycerol (1,2-di-(11Z)-octadecenoyl, 18:1(11Z)/18:1(11Z)) + pinolenyl-coa → CoA + Triacylglycerol (18:1(11Z)/18:1(11Z)/18:3(5Z,9Z,12Z)) in the cytoplasm. acyl-CoA: diacylglycerol acyltransferase (18:3(5Z,9Z,12Z)) (EC 2.3.1.20), encoded by genemark_Scaffold_211-abinit-gene-0.14.
- H2O + Triacylglycerol (18:1(11Z)/18:1(11Z)/18:3(5Z,9Z,12Z)) → 1,2-Diacyl-sn-glycerol (1,2-di-(11Z)-octadecenoyl, 18:1(11Z)/18:1(11Z)) + H+ + pinolenic acid (18:3(5Z,9Z,12Z)) in the cytoplasm. triacylglycerol acylhydrolase (18:1(11Z)/18:1(11Z)/18:3(5Z,9Z,12Z)) (EC 3.1.1.3), encoded by (maker_Scaffold_256-augustus-gene-0.43) or (maker_Scaffold_327-snap-gene-0.105).
- 1,2-Diacyl-sn-glycerol (1,2-di-(11Z)-octadecenoyl, 18:1(11Z)/18:1(11Z)) + coniferonyl-coa → CoA + Triacylglycerol (18:1(11Z)/18:1(11Z)/18:4(5Z,9Z,12Z,15Z)) in the cytoplasm. acyl-CoA: diacylglycerol acyltransferase (18:4(5Z,9Z,12Z,15Z)) (EC 2.3.1.20), encoded by genemark_Scaffold_211-abinit-gene-0.14.
- H2O + Triacylglycerol (18:1(11Z)/18:1(11Z)/18:4(5Z,9Z,12Z,15Z)) → 1,2-Diacyl-sn-glycerol (1,2-di-(11Z)-octadecenoyl, 18:1(11Z)/18:1(11Z)) + coniferonic acid (18:4(5Z,9Z,12Z,15Z)) in the cytoplasm. triacylglycerol acylhydrolase (18:1(11Z)/18:1(11Z)/18:4(5Z,9Z,12Z,15Z)) (EC 3.1.1.3), encoded by (maker_Scaffold_256-augustus-gene-0.43) or (maker_Scaffold_327-snap-gene-0.105).
- 1,2-Diacyl-sn-glycerol (1,2-di-(11Z)-octadecenoyl, 18:1(11Z)/18:1(11Z)) + S-Adenosyl-L-methionine → 5-Methylthioadenosine + diacylglycerolhomoserine (18:1(11Z)/18:1(11Z)) + H+ in the cytoplasm. betaine lipid synthase (3-amino-3-carboxypropyltransferase) (18:1(11Z)/18:1(11Z)), encoded by augustus_masked_Scaffold_79-abinit-gene-0.2.